AGORA2 Streptococcus mutans TCI 163: Pentose and glucuronate interconversions
Organism: Streptococcus mutans TCI 163
11 reactions and 15 genes.

1. D-Arabinonate hydro-lyase (ABNTHL)
   D-Arabinonate ⇌ 2-Dehydro-3-deoxy-D-xylonate + Water  (cytosol)
   Genes: WP_002262804.1 or WP_019805349.1

2. L-arabinitol:NADP oxidoreductase (ABTOXy), EC 1.1.1.21
   L-arabinitol + Nicotinamide adenine dinucleotide phosphate ⇌ L-arabinose + proton + Nicotinamide adenine dinucleotide phosphate - reduced  (cytosol)
   Genes: K7W_RS0103700
   MetaNetX MNXR757

3. L-arabinose isomerase (ARAI), EC 5.3.1.4
   L-arabinose ⇌ L-Ribulose  (cytosol)
   Genes: K7W_RS0108260 or WP_002270695.1
   MetaNetX MNXR5440

4. D ribose aldose ketose isomerase (DRIBI)
   D-ribose ⇌ D-ribulose  (cytosol)
   Genes: K7W_RS0102385
   MetaNetX MNXR71594

5. GDP-L-galactose phosphorylase (GDPGALP)
   hydrogenphosphate + GDP-L-galactose ⇌ D-galactopyranose 1-phosphate + GDP + proton  (cytosol)
   Genes: WP_019805393.1

6. ATP:D-galacturonate 1-phosphotransferase (GLRNTPT)
   ATP + D-Galacturonate ⇌ ADP + D-Galacturonate 1-phosphate  (cytosol)
   Genes: WP_002262709.1

7. glucuronate isomerase (D-glucuronate) (GUI1), EC 5.3.1.12
   D-glucuronate ⇌ D-Fructuronate  (cytosol)
   Genes: hisA
   MetaNetX MNXR2849

8. glucuronate isomerase (D-galacturonate) (GUI2), EC 5.3.1.12
   D-Galacturonate ⇌ D-Tagaturonate  (cytosol)
   Genes: hisA
   MetaNetX MNXR84894

9. L-ribulose-5-phosphate 3-epimerase (RB5PE), EC 5.1.3.22, 5.-.-.-
   L-Ribulose 5-phosphate ⇌ L-Xylulose 5-phosphate  (cytosol)
   Genes: I6L88_RS00900 or K7W_RS0107935
   MetaNetX MNXR5347

10. L-ribulose-phosphate 4-epimerase (RBP4E), EC 5.1.3.4
   L-Ribulose 5-phosphate ⇌ D-xylulose 5-phosphate(2-)  (cytosol)
   Genes: WP_002270812.1 or K7W_RS0101130
   MetaNetX MNXR4588

11. xylose isomerase (XYLI1), EC 5.3.1.5
   aldehydo-D-xylose ⇌ D-xylulose  (cytosol)
   Genes: WP_002269836.1 or K7W_RS0101295
   MetaNetX MNXR93714